AGORA2 Klebsiella pneumoniae subsp pneumoniae KPNIH10: Fatty acid biosynthesis
Organism: Klebsiella pneumoniae subsp pneumoniae KPNIH10
3 reactions and 4 genes.
Reactions are grouped by the subsystem they have in other AGORA2 strains.

reaction | equation | compartment | EC | gene rule | PMID
3-Hydroxy-OPC4-CoA :NAD+ Oxidoreductase | 3-Hydroxy-OPC4-CoA + NAD+ <-> 3-Oxo-OPC4-CoA + H+ + NADH | cytoplasm | - | KPNIH10_RS15460 or WP_071526697.1 or KPNIH10_RS19120 or KPNIH10_RS01010 | -
3-Hydroxy-OPC6-CoA:NAD+ Oxidoreductase | 3-Hydroxy-OPC6-CoA + NAD+ <-> 3-Oxo-OPC6-CoA + H+ + NADH | cytoplasm | - | KPNIH10_RS01010 or KPNIH10_RS19120 or WP_071526697.1 or KPNIH10_RS15460 | -
3-Hydroxy-OPC8-CoA:NAD+ Oxidoreductase | 3-Hydroxy-OPC8-CoA + NAD+ <-> 3-Oxo-OPC8-CoA + H+ + NADH | cytoplasm | - | KPNIH10_RS19120 or WP_071526697.1 or KPNIH10_RS01010 or KPNIH10_RS15460 | -

Genes: KPNIH10_RS15460, WP_071526697.1, KPNIH10_RS19120, KPNIH10_RS01010